One subsystem of Path2Models BMID000000141461, a genome-scale metabolic model of Desulfovibrio africanus str. Walvis Bay: 15 reactions and 23 genes.
The model assigns no subsystems; reactions are grouped by the KEGG pathway of their KEGG reaction, so a group may be only a fragment of its pathway. Arrows are two-way because the pipeline did not curate directions.

- D-fructofuranose 1,6-bisphosphate(4-) <-> D-glyceraldehyde 3-phosphate + glycerone phosphate in the intracellular. D-fructose-1,6-bisphosphate D-glyceraldehyde-3-phosphate-lyase (glycerone-phosphate-forming) (EC 4.1.2.13), encoded by Desaf_1881 or Desaf_2391 or Desaf_2585 or Desaf_2868 or Desaf_3217.
- H(+) + NADH(2-) + 3-phosphonato-D-glyceroyl phosphate(4-) <-> D-glyceraldehyde 3-phosphate + NAD(+) + phosphate in the intracellular. D-glyceraldehyde-3-phosphate:NAD+ oxidoreductase (phosphorylating) (EC 1.2.1.12, 1.2.1.13, 1.2.1.59), encoded by Desaf_0187 or Desaf_2392.
- glycerone phosphate <-> D-glyceraldehyde 3-phosphate in the intracellular. D-glyceraldehyde-3-phosphate aldose-ketose-isomerase (EC 5.3.1.1), encoded by Desaf_3084.
- sedoheptulose 7-phosphate(2-) + D-glyceraldehyde 3-phosphate <-> D-xylulose 5-phosphate(2-) + D-ribose 5-phosphate in the intracellular. Sedoheptulose-7-phosphate:D-glyceraldehyde-3-phosphate glycolaldehyde transferase (EC 2.2.1.1), encoded by Desaf_0090 or Desaf_0304 or Desaf_2455.
- D-ribulose 5-phosphate(2-) <-> D-ribose 5-phosphate in the intracellular. D-ribose-5-phosphate aldose-ketose-isomerase (EC 5.3.1.20, 5.3.1.6), encoded by Desaf_0306 or Desaf_2092.
- D-xylulose 5-phosphate(2-) <-> D-ribulose 5-phosphate(2-) in the intracellular. D-Ribulose-5-phosphate 3-epimerase (EC 5.1.3.1), encoded by Desaf_2640.
- D-xylulose 5-phosphate(2-) + D-erythrose 4-phosphate(2-) <-> D-glyceraldehyde 3-phosphate + beta-D-fructofuranose 6-phosphate(2-) in the intracellular. D-Fructose 6-phosphate:D-glyceraldehyde-3-phosphate glycolaldehyde transferase (EC 2.2.1.1), encoded by Desaf_0090 or Desaf_0304 or Desaf_2455.
- H(+) + 3-phosphonato-D-glyceroyl phosphate(4-) + NADPH <-> NADP(+) + D-glyceraldehyde 3-phosphate + phosphate in the intracellular. D-glyceraldehyde-3-phosphate:NADP+ oxidoreductase (phosphorylating) (EC 1.2.1.13, 1.2.1.59), encoded by Desaf_0187 or Desaf_2392.
- CO(2) + pyruvate + NADPH <-> NADP(+) + (S)-malate in the intracellular. (S)-Malate:NADP+ oxidoreductase(oxaloacetate-decarboxylating) (EC 1.1.1.38, 1.1.1.39, 1.1.1.40, 4.1.1.3), encoded by Desaf_1691.
- NAD(+) + (S)-malate <-> NADH(2-) + CO(2) + pyruvate in the intracellular. (S)-malate:NAD+ oxidoreductase (decarboxylating) (EC 1.1.1.38, 1.1.1.39, 1.1.1.40, 4.1.1.3), encoded by Desaf_1691.
- pyruvate + L-glutamate <-> 2-oxoglutarate + L-alanine zwitterion in the intracellular. L-Alanine:2-oxoglutarate aminotransferase (EC 2.6.1.2), encoded by Desaf_1329 or Desaf_0973 or Desaf_1752.
- oxaloacetate + L-glutamate <-> 2-oxoglutarate + L-aspartate(1-) in the intracellular. L-Aspartate:2-oxoglutarate aminotransferase (EC 2.6.1.1), encoded by Desaf_0973 or Desaf_1752.
- H2O + D-fructofuranose 1,6-bisphosphate(4-) <-> beta-D-fructofuranose 6-phosphate(2-) + phosphate in the intracellular. D-Fructose-1,6-bisphosphate 1-phosphohydrolase (EC 3.1.3.11), encoded by Desaf_2091 or Desaf_3116 or Desaf_0850 or Desaf_1160.
- D-erythrose 4-phosphate(2-) + glycerone phosphate <-> sedoheptulose 1,7-bisphosphate(4-) in the intracellular. Sedoheptulose 1,7-bisphosphate D-glyceraldehyde-3-phosphate-lyase (EC 4.1.2.-, 4.1.2.13), encoded by Desaf_1881 or Desaf_2391 or Desaf_2585 or Desaf_2868 or Desaf_3217.
- 3-phosphonato-D-glyceroyl phosphate(4-) + ADP <-> 3-phospho-D-glycerate + ATP in the intracellular. ATP:3-phospho-D-glycerate 1-phosphotransferase (EC 2.7.2.3), encoded by Desaf_3085.

Subsystem: Carbon fixation in photosynthetic organisms